Pathway: Metabolic pathways - Perca flavescens (yellow perch) (part 6 of 14)
KEGG pathway pflv01100
Organism: Perca flavescens (yellow perch) (Eukaryotes > Animals > Fishes > other Teleostei)
The steps and any description are KEGG's general ones. This genome's genes are matched to them by orthology.

N-glycan precursor biosynthesis (module M00055, partly present):
13) Dolichyl beta-D-glucosyl phosphate + (GlcNAc)2 (Man)9 (PP-Dol)1 <=> (Glc)1 (GlcNAc)2 (Man)9 (PP-Dol)1. Dolichyl D-glucosyl phosphate + G00007 <=> Dolichyl phosphate + G10598 (R06262, EC 2.4.1.267). Catalysed by alpha-1,3-glucosyltransferase: alg6 (114561715).
14) (Glc)1 (GlcNAc)2 (Man)9 (PP-Dol)1 <=> (Glc)2 (GlcNAc)2 (Man)9 (PP-Dol)1. Dolichyl D-glucosyl phosphate + G10598 <=> Dolichyl phosphate + G10599 (R06263, EC 2.4.1.265). Catalysed by alpha-1,3-glucosyltransferase: alg8 (114566594).
15) (Glc)2 (GlcNAc)2 (Man)9 (PP-Dol)1 <=> (Glc)3 (GlcNAc)2 (Man)9 (PP-Dol)1. Dolichyl D-glucosyl phosphate + G10599 <=> Dolichyl phosphate + G00008 (R06264, EC 2.4.1.256). Catalysed by alpha-1,2-glucosyltransferase: alg10 (114549935).

GPI-anchor biosynthesis, core oligosaccharide (module M00065, partly present):
1) 1-Phosphatidyl-D-myo-inositol <=> (GlcNAc)1 (Ino-P)1. UDP-N-acetyl-D-glucosamine + 1-Phosphatidyl-D-myo-inositol <=> UDP + G00143 (R05916, EC 2.4.1.198). Catalysed by phosphatidylinositol N-acetylglucosaminyltransferase subunit A: piga (114564157); phosphatidylinositol N-acetylglucosaminyltransferase subunit H: pigh (114573411); phosphatidylinositol N-acetylglucosaminyltransferase subunit C: pigc (114562015); phosphatidylinositol N-acetylglucosaminyltransferase subunit Q: pigq (114570373); phosphatidylinositol N-acetylglucosaminyltransferase subunit P: pigp (114547933); dolichol phosphate-mannose biosynthesis regulatory protein: dpm2 (114571044).
2) (GlcNAc)1 (Ino-P)1 <=> (GlcN)1 (Ino-P)1. G00143 + H2O <=> G00144 + Acetate (R05917, EC 3.5.1.89). Catalysed by N-acetylglucosaminylphosphatidylinositol deacetylase: pigl (114567295).
3) (GlcN)1 (Ino-P)1 <=> (GlcN)1 (Ino(acyl)-P)1. G00144 + Palmitoyl-CoA <=> G00145 + CoA (R05918, EC 2.3.-.-). Catalysed by glucosaminylphosphatidylinositol acyltransferase: pigw (114566578).
4) (GlcN)1 (Ino(acyl)-P)1 <=> (GlcN)1 (Ino(acyl)-P)1 (Man)1. Dolichyl phosphate D-mannose + G00145 <=> Dolichyl phosphate + G00146 (R05919, EC 2.4.1.-). Catalysed by GPI mannosyltransferase 1 subunit M: pigm (114549337); GPI mannosyltransferase 1 subunit X: pigx (114561446).
5) (GlcN)1 (Ino(acyl)-P)1 (Man)1 <=> (GlcN)1 (Ino(acyl)-P)1 (Man)2. G00146 + Dolichyl phosphate D-mannose <=> G13128 + Dolichyl phosphate (R12350, EC 2.4.1.-). Catalysed by GPI mannosyltransferase 2: pigv (114557253).
6) (GlcN)1 (Ino(acyl)-P)1 (Man)2 <=> (GlcN)1 (Ino(acyl)-P)1 (Man)2 (EtN)1 (P)1. G13128 + Phosphatidylethanolamine <=> G00148 + 1,2-Diacyl-sn-glycerol (R12351, EC 2.7.-.-). Catalysed by GPI ethanolamine phosphate transferase 1: pign (114549075).
7) (GlcN)1 (Ino(acyl)-P)1 (Man)2 (EtN)1 (P)1 <=> (GlcN)1 (Ino(acyl)-P)1 (Man)3 (EtN)1 (P)1. Dolichyl phosphate D-mannose + G00148 <=> Dolichyl phosphate + G00149 (R05922, EC 2.4.1.-). Catalysed by GPI mannosyltransferase 3: pigb (114552476).
8) (GlcN)1 (Ino(acyl)-P)1 (Man)3 (EtN)1 (P)1 <=> (GlcN)1 (Ino(acyl)-P)1 (Man)3 (EtN)2 (P)2. Phosphatidylethanolamine + G00149 <=> 1,2-Diacyl-sn-glycerol + G13044 (R08107, EC 2.7.-.-). Catalysed by GPI ethanolamine phosphate transferase 2/3 subunit F: pigf (114548372); GPI ethanolamine phosphate transferase 3 subunit O: pigo (114571518).
9) (GlcN)1 (Ino(acyl)-P)1 (Man)3 (EtN)2 (P)2 <=> (GlcN)1 (Ino(acyl)-P)1 (Man)3 (EtN)3 (P)3. Phosphatidylethanolamine + G13044 <=> 1,2-Diacyl-sn-glycerol + G13152 (R12702, EC 2.7.-.-). Catalysed by GPI ethanolamine phosphate transferase 2/3 subunit F: pigf; ethanolamine phosphate transferase 2 subunit G: pigg (114563015).

Photorespiration (module M00532, partly present):
1) D-Ribulose 1,5-bisphosphate <=> 2-Phosphoglycolate + 3-Phospho-D-glycerate. Reaction R03140. No gene is listed for this step.
2) 2-Phosphoglycolate <=> Glycolate. 2-Phosphoglycolate + H2O <=> Glycolate + Orthophosphate (R01334, EC 3.1.3.18). Catalysed by phosphoglycolate phosphatase: pgp (114547732).
3) Glycolate + Oxygen <=> Glyoxylate + Hydrogen peroxide (R00475, EC 1.1.3.15). Catalysed by (S)-2-hydroxy-acid oxidase: hao2 (114564377).
4) Hydrogen peroxide => Oxygen. 2 Hydrogen peroxide <=> Oxygen + 2 H2O (R00009, EC 1.11.1.6). Catalysed by catalase: cat (114559871).
5) From the product of step 3: Glyoxylate + L-Glutamate <=> 2-Oxoglutarate + Glycine. Glycine + 2-Oxoglutarate <=> Glyoxylate + L-Glutamate (R00372, EC 2.6.1.44). Catalysed by alanine-glyoxylate transaminase / (R)-3-amino-2-methylpropionate-pyruvate transaminase: agxt2 (114571143); alanine-glyoxylate transaminase / serine-glyoxylate transaminase / serine-pyruvate transaminase: agxta (114562070), 114566090.
* Alternative to step 5: Glyoxylate <=> Glycine. L-Alanine + Glyoxylate <=> Pyruvate + Glycine (R00369, EC 2.6.1.44). Catalysed by alanine-glyoxylate transaminase / (R)-3-amino-2-methylpropionate-pyruvate transaminase: agxt2; alanine-glyoxylate transaminase / serine-glyoxylate transaminase / serine-pyruvate transaminase: agxta, 114566090.
6) Glycine <=> L-Serine. Reaction R00945 (shmt2, 114558992, 114569821, shmt1), as in step 1 of module M00141.
7) L-Serine + Glyoxylate <=> Hydroxypyruvate + Glycine (R00588, EC 2.6.1.45). Catalysed by alanine-glyoxylate transaminase / serine-glyoxylate transaminase / serine-pyruvate transaminase: agxta, 114566090.
8) Hydroxypyruvate <=> D-Glycerate. D-Glycerate + NAD+ <=> Hydroxypyruvate + NADH + H+ (R01388, EC 1.1.1.81). Catalysed by glyoxylate/hydroxypyruvate reductase: grhpra (114563110), grhprb (114571795). Alternatively: D-Glycerate + NADP+ <=> Hydroxypyruvate + NADPH + H+ (R01392, EC 1.1.1.79, 1.1.1.81). Catalysed by glyoxylate/hydroxypyruvate reductase: grhpra, grhprb.
9) D-Glycerate <=> 3-Phospho-D-glycerate. Reaction R01514. No gene is listed for this step.
10) From the product of step 7: Glycine <=> Ammonia. Reaction R01221 (gldc, dld, amt, gcshb, 114560295), as in step 4 of module M00621.

O-glycan biosynthesis, mannose type (core M3) (module M00872, partly present):
1) Dolichyl phosphate D-mannose + [Protein]-L-serine <=> (Man)1 (Ser/Thr)1. Dolichyl phosphate D-mannose + [Protein]-L-serine <=> Dolichyl phosphate + G13027 (R07620, EC 2.4.1.109). Catalysed by dolichyl-phosphate-mannose-protein mannosyltransferase: pomt2 (114547354), 114552170.
2) (Man)1 (Ser/Thr)1 <=> (GlcNAc)1 (Man)1 (Ser/Thr)1. UDP-N-acetyl-D-glucosamine + G13027 <=> UDP + G13087 (R11407, EC 2.4.1.312). Catalysed by protein O-mannose beta-1,4-N-acetylglucosaminyltransferase: pomgnt2 (114557049).
3) (GlcNAc)1 (Man)1 (Ser/Thr)1 <=> O-mannose core M3. G13087 + UDP-N-acetyl-D-galactosamine <=> O-mannose core M3 + UDP (R12292, EC 2.4.1.313). Catalysed by beta-1,3-N-acetylgalactosaminyltransferase 2: b3galnt2 (114572511).
4) O-mannose core M3 <=> Phospho-core M3. O-mannose core M3 + ATP <=> Phospho-core M3 + ADP (R12293, EC 2.7.1.183). Catalysed by glycoprotein-mannosyl O6-kinase: pomk (114571045).
5) New starting compound: CTP + D-Ribitol 5-phosphate <=> CDP-ribitol. CTP + D-Ribitol 5-phosphate <=> Diphosphate + CDP-ribitol (R02921, EC 2.7.7.40). Catalysed by D-ribitol-5-phosphate cytidylyltransferase: crppa (114557749).
6) CDP-ribitol + Phospho-core M3 <=> (GalNAc)1 (GlcNAc)1 (Man)1 (Rib-ol)1 (P)2 (Ser/Thr)1. Phospho-core M3 + CDP-ribitol <=> G13093 + CMP (R12294, EC 2.7.8.-). Catalysed by fukutin: fktn (114571357).
7) (GalNAc)1 (GlcNAc)1 (Man)1 (Rib-ol)1 (P)2 (Ser/Thr)1 <=> (GalNAc)1 (GlcNAc)1 (Man)1 (Rib-ol)2 (P)3 (Ser/Thr)1. G13093 + CDP-ribitol <=> G13094 + CMP (R12295, EC 2.7.8.-). Catalysed by fukutin-related protein: fkrp (114552599).
8) (GalNAc)1 (GlcNAc)1 (Man)1 (Rib-ol)2 (P)3 (Ser/Thr)1 <=> (GalNAc)1 (GlcNAc)1 (Man)1 (Rib-ol)2 (Xyl)1 (P)3 (Ser/Thr)1. UDP-D-xylose + G13094 <=> UDP + G13095 (R12244, EC 2.4.2.61). Catalysed by alpha-dystroglycan beta1,4-xylosyltransferase: rxylt1 (114559947).
9) (GalNAc)1 (GlcNAc)1 (Man)1 (Rib-ol)2 (Xyl)1 (P)3 (Ser/Thr)1 <=> (GalNAc)1 (GlcA)1 (GlcNAc)1 (Man)1 (Rib-ol)2 (Xyl)1 (P)3 (Ser/Thr)1. G13095 + UDP-D-glucuronate <=> G13096 + UDP (R12296, EC 2.4.1.-). Catalysed by beta-1,4-glucuronyltransferase 1: b4gat1 (114545532).
10) (GalNAc)1 (GlcA)1 (GlcNAc)1 (Man)1 (Rib-ol)2 (Xyl)1 (P)3 (Ser/Thr)1 <=> (GalNAc)1 (GlcA)1 (GlcNAc)1 (Man)1 (Rib-ol)2 (Xyl)2 (P)3 (Ser/Thr)1. Reaction R12297. No gene is listed for this step.
11) (GalNAc)1 (GlcA)1 (GlcNAc)1 (Man)1 (Rib-ol)2 (Xyl)2 (P)3 (Ser/Thr)1 <=> (GalNAc)1 (GlcA)2 (GlcNAc)1 (Man)1 (Rib-ol)2 (Xyl)2 (P)3 (Ser/Thr)1. Reaction R12298. No gene is listed for this step.

Tetrahydrofolate biosynthesis, GTP => THF (module M00126, partly present):
1) GTP <=> Formamidopyrimidine nucleoside triphosphate. Reaction R00428 (gch2, gch1), as in step 1 of module M00842.
2) Formamidopyrimidine nucleoside triphosphate <=> 2,5-Diaminopyrimidine nucleoside triphosphate. Reaction R05046 (gch2, gch1), as in step 2 of module M00842.
3) 2,5-Diaminopyrimidine nucleoside triphosphate <=> 2,5-Diamino-6-(5'-triphosphoryl-3',4'-trihydroxy-2'-oxopentyl)-amino-4-oxopyrimidine. Reaction R05048 (gch2, gch1), as in step 3 of module M00842.
4) 2,5-Diamino-6-(5'-triphosphoryl-3',4'-trihydroxy-2'-oxopentyl)-amino-4-oxopyrimidine <=> 7,8-Dihydroneopterin 3'-triphosphate. Reaction R04639 (gch2, gch1), as in step 4 of module M00842.
5) 7,8-Dihydroneopterin 3'-triphosphate <=> Dihydroneopterin phosphate. Reaction R04638. No gene is listed for this step.
6) Dihydroneopterin phosphate <=> 7,8-Dihydroneopterin. Reaction R04621. No gene is listed for this step.
* Alternative to steps 5-6: 7,8-Dihydroneopterin 3'-triphosphate <=> 7,8-Dihydroneopterin. 7,8-Dihydroneopterin 3'-triphosphate + 3 H2O <=> 7,8-Dihydroneopterin + 3 Orthophosphate (R04620, EC 3.1.3.1). Catalysed by alkaline phosphatase: alp3 (114552918), alpl (114554494), alpi.1 (114561670), alpi.2 (114561824).
7) 7,8-Dihydroneopterin <=> 6-(Hydroxymethyl)-7,8-dihydropterin. Reaction R03504. No gene is listed for this step.
8) 6-(Hydroxymethyl)-7,8-dihydropterin <=> 6-Hydroxymethyl-7,8-dihydropterin diphosphate. Reaction R03503. No gene is listed for this step.
9) From the product of step 7: 6-(Hydroxymethyl)-7,8-dihydropterin <=> Dihydropteroate. Reaction R03066. No gene is listed for this step.
10) From the product of step 8: 6-Hydroxymethyl-7,8-dihydropterin diphosphate <=> Dihydropteroate. Reaction R03067. No gene is listed for this step.
11) Dihydropteroate <=> Dihydrofolate. ATP + Dihydropteroate + L-Glutamate <=> ADP + Orthophosphate + Dihydrofolate (R02237, EC 6.3.2.17). Catalysed by folylpolyglutamate synthase: fpgs (114571528).
12) Dihydrofolate <=> Tetrahydrofolate. Tetrahydrofolate + NAD+ <=> Dihydrofolate + NADH + H+ (R00936, EC 1.5.1.3). Catalysed by dihydrofolate reductase: dhfr (114559267), zgc:153031 (114560712). Alternatively: Tetrahydrofolate + NADP+ <=> Dihydrofolate + NADPH + H+ (R00939, EC 1.5.1.3). Catalysed by dihydrofolate reductase: dhfr, zgc:153031.

De novo pyrimidine biosynthesis, glutamine (+ PRPP) => UMP (module M00051, partly present):
1) L-Glutamine <=> Carbamoyl phosphate. 2 ATP + L-Glutamine + HCO3- + H2O <=> 2 ADP + Orthophosphate + L-Glutamate + Carbamoyl phosphate (R00575, EC 6.3.5.5). Catalysed by carbamoyl-phosphate synthase / aspartate carbamoyltransferase / dihydroorotase: cad (114572997).
2) Carbamoyl phosphate <=> N-Carbamoyl-L-aspartate. Carbamoyl phosphate + L-Aspartate <=> Orthophosphate + N-Carbamoyl-L-aspartate (R01397, EC 2.1.3.2). Catalysed by carbamoyl-phosphate synthase / aspartate carbamoyltransferase / dihydroorotase: cad.
3) N-Carbamoyl-L-aspartate <=> (S)-Dihydroorotate. (S)-Dihydroorotate + H2O <=> N-Carbamoyl-L-aspartate (R01993, EC 3.5.2.3). Catalysed by carbamoyl-phosphate synthase / aspartate carbamoyltransferase / dihydroorotase: cad.
4) (S)-Dihydroorotate <=> Orotate. (S)-Dihydroorotate + Quinone <=> Orotate + Hydroquinone (R01868, EC 1.3.5.2). Catalysed by dihydroorotate dehydrogenase: dhodh (114555624).
5) Orotate + 5-Phospho-alpha-D-ribose 1-diphosphate <=> Orotidine 5'-phosphate. Orotidine 5'-phosphate + Diphosphate <=> Orotate + 5-Phospho-alpha-D-ribose 1-diphosphate (R01870, EC 2.4.2.10). Catalysed by uridine monophosphate synthetase: umps (114564639).
6) Orotidine 5'-phosphate <=> UMP. Orotidine 5'-phosphate <=> UMP + CO2 (R00965, EC 4.1.1.23). Catalysed by uridine monophosphate synthetase: umps.

Malonate semialdehyde pathway, propanoyl-CoA => acetyl-CoA (module M00013, partly present):
1) Propanoyl-CoA <=> Propenoyl-CoA. Electron-transferring flavoprotein + Propanoyl-CoA <=> Reduced electron-transferring flavoprotein + Propenoyl-CoA (R04432, EC 1.3.8.1). Catalysed by butyryl-CoA dehydrogenase: acads. Alternatively: Propanoyl-CoA + Oxygen <=> Propenoyl-CoA + Hydrogen peroxide (R12356, EC 1.3.3.6). Catalysed by acyl-CoA oxidase: 114545697, 114545823, acox1.
2) Propenoyl-CoA <=> 3-Hydroxypropionyl-CoA. 3-Hydroxypropionyl-CoA <=> Propenoyl-CoA + H2O (R03045, EC 4.2.1.17). Catalysed by enoyl-CoA hydratase: echs1; enoyl-CoA hydratase / 3-hydroxyacyl-CoA dehydrogenase / 3,2-trans-enoyl-CoA isomerase: ehhadh; enoyl-CoA hydratase / long-chain 3-hydroxyacyl-CoA dehydrogenase: hadhab, hadhaa.
3) 3-Hydroxypropionyl-CoA <=> 3-Hydroxypropanoate. 3-Hydroxypropanoate + CoA <=> 3-Hydroxypropionyl-CoA + H2O (R03158, EC 3.1.2.4). Catalysed by 3-hydroxyisobutyryl-CoA hydrolase: hibch (114564164).
4) 3-Hydroxypropanoate <=> 3-Oxopropanoate. Reaction R01608. No gene is listed for this step.
5) 3-Oxopropanoate <=> Acetyl-CoA. 3-Oxopropanoate + CoA + NAD+ <=> Acetyl-CoA + CO2 + NADH + H+ (R00705, EC 1.2.1.18, 1.2.1.27). Catalysed by malonate-semialdehyde dehydrogenase (acetylating) / methylmalonate-semialdehyde dehydrogenase: aldh6a1 (114546371), 114573074. Alternatively: 3-Oxopropanoate + CoA + NADP+ <=> Acetyl-CoA + CO2 + NADPH + H+ (R00706, EC 1.2.1.18). Catalysed by malonate-semialdehyde dehydrogenase (acetylating) / methylmalonate-semialdehyde dehydrogenase: aldh6a1, 114573074.

Heme biosynthesis, bacteria, glutamyl-tRNA => coproporphyrin III => heme (module M00926, partly present):
1) L-Glutamyl-tRNA(Glu) <=> (S)-4-Amino-5-oxopentanoate. Reaction R04109. No gene is listed for this step.
2) (S)-4-Amino-5-oxopentanoate <=> 5-Aminolevulinate. Reaction R02272. No gene is listed for this step.
3) 5-Aminolevulinate <=> Porphobilinogen. Reaction R00036 (alad), as in step 2 of module M00868.
4) Porphobilinogen <=> Hydroxymethylbilane. Reaction R00084 (hmbs), as in step 3 of module M00868.
5) Hydroxymethylbilane <=> Uroporphyrinogen III. Reaction R03165 (uros), as in step 4 of module M00868.
6) Uroporphyrinogen III <=> Coproporphyrinogen III. Reaction R03197 (urod), as in step 5 of module M00868.
7) Coproporphyrinogen III <=> Coproporphyrin III. Coproporphyrinogen III + 3 Oxygen <=> Coproporphyrin III + 3 Hydrogen peroxide (R04178, EC 1.3.3.15). Catalysed by protoporphyrinogen/coproporphyrinogen III oxidase: ppox.
8) Coproporphyrin III <=> Fe-coproporphyrin III. Fe-coproporphyrin III + 2 H+ <=> Coproporphyrin III + Fe2+ (R11329, EC 4.99.1.9). Catalysed by protoporphyrin/coproporphyrin ferrochelatase: fech.
9) Fe-coproporphyrin III <=> Heme. Reaction R11522. No gene is listed for this step.

C19-Steroid hormone biosynthesis (androgen backdoor pathway), pregnenolone => androsterone => dihydrotestosterone (module M00977, partly present):
1) Pregnenolone <=> 17alpha-Hydroxypregnenolone. Reaction R03783 (cyp17a2, cyp17a1), as in step 1 of module M00110.
2) 17alpha-Hydroxypregnenolone <=> 17alpha-Hydroxyprogesterone. 17alpha-Hydroxypregnenolone + NAD+ <=> 17alpha-Hydroxyprogesterone + NADH + H+ (R03327, EC 1.1.1.145, 5.3.3.1). Catalysed by 3beta-hydroxy-Delta5-steroid dehydrogenase / steroid Delta-isomerase: hsd3b1.
3) 17alpha-Hydroxyprogesterone <=> 5alpha-Pregnan-17alpha-ol-3,20-dione. 5alpha-Pregnan-17alpha-ol-3,20-dione + NADP+ <=> 17alpha-Hydroxyprogesterone + NADPH + H+ (R13215, EC 1.3.1.22). Catalysed by 3-oxo-5-alpha-steroid 4-dehydrogenase 1: srd5a1.
4) 5alpha-Pregnan-17alpha-ol-3,20-dione <=> 5alpha-Pregnane-3alpha,17alpha-diol-20-one. Reaction R13216 or R13217. No gene is listed for this step.
5) 5alpha-Pregnane-3alpha,17alpha-diol-20-one <=> Androsterone. 5alpha-Pregnane-3alpha,17alpha-diol-20-one + [Reduced NADPH---hemoprotein reductase] + Oxygen <=> Androsterone + Acetate + [Oxidized NADPH---hemoprotein reductase] + H2O (R13218, EC 1.14.14.32). Catalysed by steroid 17alpha-monooxygenase / 17alpha-hydroxyprogesterone deacetylase: cyp17a2, cyp17a1.
6) Androsterone <=> Androstan-3alpha,17beta-diol. Androsterone + NADPH + H+ <=> Androstan-3alpha,17beta-diol + NADP+ (R13219, EC 1.1.1.64). Catalysed by testosterone 17beta-dehydrogenase (NADP+): hsd17b3.
7) Androstan-3alpha,17beta-diol <=> Dihydrotestosterone. Androstan-3alpha,17beta-diol + NAD+ <=> Dihydrotestosterone + NADH + H+ (R04330, EC 1.1.1.-). Catalysed by 11-cis-retinol dehydrogenase / 3alpha-hydroxysteroid dehydrogenase: rdh5 (114554590).

O-glycan biosynthesis, mucin type core (module M00056, partly present):
1) [Protein]-L-serine + UDP-N-acetyl-D-galactosamine <=> Tn antigen. UDP-N-acetyl-D-galactosamine + [Protein]-L-serine <=> UDP + Tn antigen (R05907, EC 2.4.1.41). Catalysed by polypeptide N-acetylgalactosaminyltransferase: galnt16 (114546739), galnt11 (114548973), 114550222, 114550489, galnt17 (114552567), galnt2 (114553751), 114554514, galnt9 (114556189), galnt18b (114556701), galnt1 (114557317), galnt6 (114558890), 114559603, 114559604, 114559606, 114560630, 114560650, galnt13 (114563935), galnt3 (114563978), galnt5 (114564013), 114566564, galnt10 (114566651), galnt12 (114568072), galnt15 (114568340), galnt4 (114568435), galnt7 (114569493), galnt14 (114573481).
2) Tn antigen <=> Thomsen-Friedenreich antigen. UDP-D-galactose + Tn antigen <=> UDP + Thomsen-Friedenreich antigen (R05908, EC 2.4.1.122). Catalysed by glycoprotein-N-acetylgalactosamine 3-beta-galactosyltransferase: c1galt1lb (114554259), c1galt1la (114559121), c1galt1a (114567801); C1GALT1-specific chaperone 1: c1galt1c1 (114563009).
3) Thomsen-Friedenreich antigen <=> (Gal)1 (GalNAc)1 (GlcNAc)1 (Ser/Thr)1. UDP-N-acetyl-D-glucosamine + Thomsen-Friedenreich antigen <=> UDP + G00025 (R05912, EC 2.4.1.102). Catalysed by beta-1,3-galactosyl-O-glycosyl-glycoprotein beta-1,6-N-acetylglucosaminyltransferase: gcnt1 (114556226); N-acetylglucosaminyltransferase 3, mucin type: gcnt3 (114560074); beta-1,6-N-acetylglucosaminyltransferase 4: 114571224.
4) From the product of step 1: Tn antigen <=> (GalNAc)1 (GlcNAc)1 (Ser/Thr)1. Reaction R05909. No gene is listed for this step.
5) (GalNAc)1 (GlcNAc)1 (Ser/Thr)1 <=> (GalNAc)1 (GlcNAc)2 (Ser/Thr)1. UDP-N-acetyl-D-glucosamine + G00028 <=> UDP + G00029 (R05915, EC 2.4.1.148). Catalysed by N-acetylglucosaminyltransferase 3, mucin type: gcnt3.
6) From the product of step 1: Tn antigen <=> (GalNAc)1 (GlcNAc)1 (Ser/Thr)1. UDP-N-acetyl-D-glucosamine + Tn antigen <=> UDP + G00031 (R05910, EC 2.4.1.102). Catalysed by beta-1,3-galactosyl-O-glycosyl-glycoprotein beta-1,6-N-acetylglucosaminyltransferase: gcnt1.

NAD biosynthesis, aspartate => quinolinate => NAD (module M00115, partly present):
1) L-Aspartate <=> Iminoaspartate. L-Aspartate + NAD+ <=> Iminoaspartate + NADH + H+ (R07410, EC 1.4.1.21). Catalysed by aspartate dehydrogenase: aspdh (114569320). Alternatively: L-Aspartate + NADP+ <=> Iminoaspartate + NADPH + H+ (R07407, EC 1.4.1.21). Catalysed by aspartate dehydrogenase: aspdh.
2) Iminoaspartate <=> Quinolinate. Reaction R04292. No gene is listed for this step.
3) Quinolinate <=> Nicotinate D-ribonucleotide. Reaction R03348 (qprt), as in step 7 of module M00912.
4) Nicotinate D-ribonucleotide <=> Deamino-NAD+. Reaction R03005 (nmnat1, 114565191, nmnat2), as in step 8 of module M00912.
5) Deamino-NAD+ <=> NAD+. Reaction R00257 (nadsyn1), as in step 9 of module M00912.

Purine degradation, xanthine => urea (module M00546, partly present):
1) Xanthine <=> Urate. Reaction R02103 or R02107. No gene is listed for this step.
2) Urate <=> 5-Hydroxyisourate. Urate + Oxygen + H2O <=> 5-Hydroxyisourate + Hydrogen peroxide (R02106, EC 1.7.3.3). Catalysed by urate oxidase: uox (114561451).
3) 5-Hydroxyisourate <=> 5-Hydroxy-2-oxo-4-ureido-2,5-dihydro-1H-imidazole-5-carboxylate. 5-Hydroxyisourate + H2O <=> 5-Hydroxy-2-oxo-4-ureido-2,5-dihydro-1H-imidazole-5-carboxylate (R06601, EC 3.5.2.17). Catalysed by 5-hydroxyisourate hydrolase: urahb (114559639), uraha (114561305).
4) 5-Hydroxy-2-oxo-4-ureido-2,5-dihydro-1H-imidazole-5-carboxylate <=> (S)-Allantoin. 5-Hydroxy-2-oxo-4-ureido-2,5-dihydro-1H-imidazole-5-carboxylate <=> (S)-Allantoin + CO2 (R06604, EC 4.1.1.97). Catalysed by 2-oxo-4-hydroxy-4-carboxy-5-ureidoimidazoline decarboxylase: urad (114549256).
5) (S)-Allantoin <=> Allantoate. (S)-Allantoin + H2O <=> Allantoate (R02425, EC 3.5.2.5). Catalysed by allantoinase: zgc:103559 (114561527).
6) Allantoate <=> Urea. Allantoate + H2O <=> (S)-Ureidoglycolate + Urea (R02422, EC 3.5.3.4). Catalysed by allantoicase: allc (114573732).

Adenine ribonucleotide degradation, AMP => Urate (module M00958, partly present):
1) AMP <=> IMP. AMP + H2O <=> IMP + Ammonia (R00181, EC 3.5.4.6). Catalysed by AMP deaminase: 114554049, ampd3a (114555868), ampd1 (114558330), ampd2b (114558452), ampd3b (114560341).
2) IMP <=> Inosine. IMP + H2O <=> Inosine + Orthophosphate (R01126, EC 3.1.3.5). Catalysed by 5'-nucleotidase: 114547101, 114547411, nt5m (114548224), 114560176, nt5c1aa (114568430), nt5c2l1 (114570883), nt5c2b (114570977), nt5c2a (114572033), nt5c1bb (114573377); 5'-nucleotidase: 114546597, nt5e (114573493).
3) From the substrate of step 1: AMP <=> Adenosine. AMP + H2O <=> Adenosine + Orthophosphate (R00183, EC 3.1.3.5). Catalysed by 5'-nucleotidase: 114547101, 114547411, nt5m, 114560176, nt5c1aa, nt5c2l1, nt5c2b, nt5c2a, nt5c1bb; 5'-nucleotidase: 114546597, nt5e.
4) Adenosine <=> Inosine. Adenosine + H2O <=> Inosine + Ammonia (R01560, EC 3.5.4.4). Catalysed by adenosine deaminase: ada (114558770); purine-nucleoside/S-methyl-5'-thioadenosine phosphorylase / adenosine deaminase: lacc1; adenosine deaminase CECR1: ada2b (114550181), ada2a (114560049).
5) Inosine <=> Hypoxanthine. Inosine + Orthophosphate <=> Hypoxanthine + alpha-D-Ribose 1-phosphate (R01863, EC 2.4.2.1). Catalysed by purine-nucleoside phosphorylase: pnp5a (114545704), 114551543, pnp4a (114553908), pnp6 (114560554), pnp5b (114565716); purine-nucleoside/S-methyl-5'-thioadenosine phosphorylase / adenosine deaminase: lacc1.
6) Hypoxanthine <=> Xanthine. Reaction R01768 or R01769. No gene is listed for this step.
7) Xanthine <=> Urate. Reaction R02103 or R02107. No gene is listed for this step.

Lipoic acid biosynthesis, plants and bacteria, octanoyl-ACP => dihydrolipoyl-E2/H (module M00881, partly present):
1) Octanoyl-[acp] <=> [Lipoyl-carrier protein E2]-N6-octanoyl-L-lysine. Octanoyl-[acp] + Lipoyl-carrier protein E2 <=> [Lipoyl-carrier protein E2]-N6-octanoyl-L-lysine + Acyl-carrier protein (R12427, EC 2.3.1.181). Catalysed by lipoyltransferase 1: lipt1.
2) [Lipoyl-carrier protein E2]-N6-octanoyl-L-lysine <=> Enzyme N6-(dihydrolipoyl)lysine. [Lipoyl-carrier protein E2]-N6-octanoyl-L-lysine + [Fe-S] cluster scaffold protein carrying a [4Fe-4S]2+ cluster + 2 S-Adenosyl-L-methionine + 2 Reduced [2Fe-2S] ferredoxin + 8 H+ <=> Enzyme N6-(dihydrolipoyl)lysine + [Fe-S] cluster scaffold protein + 2 Hydrogen sulfide + 4 Fe2+ + 2 L-Methionine + 2 5'-Deoxyadenosine + 2 Oxidized [2Fe-2S] ferredoxin (R12423, EC 2.8.1.8). Catalysed by lipoyl synthase: lias.
3) From the substrate of step 1: Octanoyl-[acp] <=> [Glycine cleavage system H]-N6-octanoyl-L-lysine. Reaction R12428 (lipt2), as in step 1 of module M00883.
4) [Glycine cleavage system H]-N6-octanoyl-L-lysine <=> Dihydrolipoylprotein. Reaction R12424 (lias), as in step 2 of module M00883.

Molybdenum cofactor biosynthesis, GTP => molybdenum cofactor (module M00880, partly present):
1) GTP <=> (8S)-3',8-Cyclo-7,8-dihydroguanosine 5'-triphosphate. GTP + S-Adenosyl-L-methionine + Reduced acceptor <=> (8S)-3',8-Cyclo-7,8-dihydroguanosine 5'-triphosphate + 5'-Deoxyadenosine + L-Methionine + Acceptor (R09394, EC 4.1.99.22). Catalysed by GTP 3',8-cyclase / cyclic pyranopterin monophosphate synthase: mocs1 (114547209).
2) (8S)-3',8-Cyclo-7,8-dihydroguanosine 5'-triphosphate <=> Precursor Z. (8S)-3',8-Cyclo-7,8-dihydroguanosine 5'-triphosphate + H2O <=> Precursor Z + Diphosphate (R11372, EC 4.6.1.17). Catalysed by GTP 3',8-cyclase / cyclic pyranopterin monophosphate synthase: mocs1.
3) Precursor Z <=> Molybdopterin. Reaction R09395. No gene is listed for this step.
4) Molybdopterin <=> Adenylated molybdopterin. ATP + Molybdopterin <=> Diphosphate + Adenylated molybdopterin (R09726, EC 2.7.7.75). Catalysed by gephyrin: gphna (114546568), gphnb (114573547).
5) Adenylated molybdopterin <=> Molybdoenzyme molybdenum cofactor. Adenylated molybdopterin + Molybdate <=> Molybdoenzyme molybdenum cofactor + AMP + H2O (R09735, EC 2.10.1.1). Catalysed by gephyrin: gphna, gphnb.

Betaine degradation, bacteria, betaine => pyruvate (module M00975, partly present):
1) Betaine <=> N,N-Dimethylglycine. Reaction R13016. No gene is listed for this step.
2) N,N-Dimethylglycine <=> Sarcosine. Reaction R01565 (dmgdh), as in step 2 of module M00974.
3) Sarcosine <=> Glycine. Sarcosine + H2O + Oxygen <=> Glycine + Formaldehyde + Hydrogen peroxide (R00610, EC 1.5.3.1). Catalysed by sarcosine oxidase / L-pipecolate oxidase: pipox (114553265).
4) Glycine <=> L-Serine. Reaction R00945 (shmt2, 114558992, 114569821, shmt1), as in step 1 of module M00141.
5) L-Serine <=> Pyruvate. L-Serine <=> Pyruvate + Ammonia (R00220, EC 4.3.1.17, 4.3.1.19). Catalysed by threonine dehydratase: 114572441; L-serine/L-threonine ammonia-lyase: sdsl (114546700), sds (114555846).

Guanine ribonucleotide degradation, GMP => Urate (module M00959, partly present):
1) GMP <=> Guanosine. GMP + H2O <=> Guanosine + Orthophosphate (R01227, EC 3.1.3.5). Catalysed by 5'-nucleotidase: 114547101, 114547411, nt5m, 114560176, nt5c1aa, nt5c2l1, nt5c2b, nt5c2a, nt5c1bb; 5'-nucleotidase: 114546597, nt5e.
2) Guanosine <=> Guanine. Guanosine + Orthophosphate <=> Guanine + alpha-D-Ribose 1-phosphate (R02147, EC 2.4.2.1). Catalysed by purine-nucleoside phosphorylase: pnp5a, 114551543, pnp4a, pnp6, pnp5b; purine-nucleoside/S-methyl-5'-thioadenosine phosphorylase / adenosine deaminase: lacc1.
3) Guanine <=> Xanthine. Guanine + H2O <=> Xanthine + Ammonia (R01676, EC 3.5.4.3). Catalysed by guanine deaminase: gda (114556384).
4) Xanthine <=> Urate. Reaction R02103 or R02107. No gene is listed for this step.

C21-Steroid hormone biosynthesis, progesterone => corticosterone/aldosterone (module M00108, partly present):
1) Progesterone <=> 11-Deoxycorticosterone. Progesterone + [Reduced NADPH---hemoprotein reductase] + Oxygen <=> 11-Deoxycorticosterone + [Oxidized NADPH---hemoprotein reductase] + H2O (R02213, EC 1.14.14.16). Catalysed by steroid 21-monooxygenase: cyp21a2.
2) 11-Deoxycorticosterone <=> Corticosterone. 11-Deoxycorticosterone + 2 Reduced ferredoxin + Oxygen + 2 H+ <=> Corticosterone + 2 Oxidized ferredoxin + H2O (R03851, EC 1.14.15.4). Catalysed by steroid 11beta-monooxygenase: cyp11c1.
3) Corticosterone <=> 18-Hydroxycorticosterone. Reaction R03262. No gene is listed for this step.
4) 18-Hydroxycorticosterone <=> Aldosterone. Reaction R03263. No gene is listed for this step.

Conjugated bile acid biosynthesis, cholate => taurocholate/glycocholate (module M00106, partly present):
1) Cholic acid <=> Choloyl-CoA. Reaction R02794. No gene is listed for this step.
2) Choloyl-CoA <=> Taurocholate. Choloyl-CoA + Taurine <=> CoA + Taurocholate (R03720, EC 2.3.1.65). Catalysed by bile acid-CoA:amino acid N-acyltransferase: 114553794.
3) From the product of step 1: Choloyl-CoA <=> Glycocholate. Choloyl-CoA + Glycine <=> CoA + Glycocholate (R03718, EC 2.3.1.65). Catalysed by bile acid-CoA:amino acid N-acyltransferase: 114553794.

Phosphatidylethanolamine (PE) biosynthesis, PA => PS => PE (module M00093, partly present):
1) Phosphatidate <=> CDP-diacylglycerol. CTP + Phosphatidate <=> Diphosphate + CDP-diacylglycerol (R01799, EC 2.7.7.41). Catalysed by phosphatidate cytidylyltransferase: cds1 (114555190), cds2 (114555798).
2) CDP-diacylglycerol <=> Phosphatidylserine. Reaction R01800. No gene is listed for this step.
3) Phosphatidylserine <=> Phosphatidylethanolamine. Phosphatidylserine <=> Phosphatidylethanolamine + CO2 (R02055, EC 4.1.1.65). Catalysed by phosphatidylserine decarboxylase: pisd (114570905).

UDP-GlcA biosynthesis, myo-inositol => GlcA => UDP-GlcA (module M00994, partly present):
1) myo-Inositol <=> D-Glucuronate. myo-Inositol + Oxygen <=> D-Glucuronate + H2O (R01184, EC 1.13.99.1). Catalysed by inositol oxygenase: miox (114560786).
2) D-Glucuronate <=> D-Glucuronate 1-phosphate. ATP + D-Glucuronate <=> ADP + D-Glucuronate 1-phosphate (R01476, EC 2.7.1.43). Catalysed by glucuronokinase: gkup (114552527).
3) D-Glucuronate 1-phosphate <=> UDP-glucuronate. Reaction R01381. No gene is listed for this step.

Further reactions:
* Obtusifoliol <=> 4alpha-Methyl-5alpha-ergosta-8,14,24(28)-trien-3beta-ol. Obtusifoliol + 3 [Reduced NADPH---hemoprotein reductase] + 3 Oxygen <=> 4alpha-Methyl-5alpha-ergosta-8,14,24(28)-trien-3beta-ol + Formate + 3 [Oxidized NADPH---hemoprotein reductase] + 4 H2O (R05731, EC 1.14.14.154). Catalysed by sterol 14alpha-demethylase: cyp51a1.
* 4alpha-Methyl-5alpha-ergosta-8,14,24(28)-trien-3beta-ol <=> 4alpha-Methylfecosterol. 4alpha-Methyl-5alpha-ergosta-8,14,24(28)-trien-3beta-ol + NADPH + H+ <=> 4alpha-Methylfecosterol + NADP+ (R07483, EC 1.3.1.70). Catalysed by Delta14-sterol reductase: tm7sf2.
* 4alpha-Methylfecosterol <=> 24-Methylenelophenol (R07484, EC 5.3.3.5). Catalysed by cholestenol Delta-isomerase: ebp.
